Nucleotides and nucleic acids in Helicobacter pylori UM084
Subsystem of bigg_example (MGXlab/DNNGIOR), a genome-scale metabolic model of Helicobacter pylori UM084. It holds 3 reactions and 1 gene.
The model file names no subsystems; reactions are grouped by the subsystem or pathway that their identifiers have in BiGG, VMH, KEGG or MetaCyc, so a group may be only a fragment of its pathway.

- 3 AMP + H2O <-> Adenosine + Phosphate in the cytosol. 3  nucleotidase  3  AMP (EC 3.1.3.6), encoded by fig_1355530_3_peg_1304_N203_03375. Rhea 27898, 27899; KEGG R01562; MetaNetX MNXR94935.
- 3 UMP + H2O <-> Phosphate + Uridine in the cytosol. 3  nucleotidase  3  UMP (EC 3.1.3.6), encoded by fig_1355530_3_peg_1304_N203_03375. Rhea 27890, 27891; KEGG R01877; MetaNetX MNXR94932.
- Guanosine 3 phosphate + H2O <-> Guanosine + Phosphate in the cytosol. 3  nucleotidase  guanosine 3  phosphate (EC 3.1.3.6), encoded by fig_1355530_3_peg_1304_N203_03375. Rhea 27862, 27863; KEGG R02148; MetaNetX MNXR94936.